target_model_Cluster22_nrps (kaist-sbml/gem): Propanoate Metabolism
Organism: an organism or community that the file does not name
6 reactions and 34 genes.

- Succinyl-CoA ⇌ (R)-Methylmalonyl-CoA in the cytoplasm. methylmalonyl-CoA mutase, encoded by SAP1_RS10765 or SAP1_RS10760 or SAP1_RS15145 or SAP1_RS10110 or SAP1_RS17555 or SAP1_RS14775.
- (R)-Methylmalonyl-CoA ⇌ (S)-Methylmalonyl-CoA in the cytoplasm. methylmalonyl-CoA epimerase (EC 5.1.99.1), encoded by SAP1_RS14900.
- Coenzyme A + Malonate semialdehyde + Nicotinamide adenine dinucleotide → CO2 + Acetyl-CoA + Nicotinamide adenine dinucleotide - reduced in the cytoplasm. methylmalonate-semialdehyde dehydrogenase (malonic semialdehyde) (EC 1.2.1, 1.2.1.18, 1.2.1.27), encoded by SAP1_RS17825 or SAP1_RS33980 or SAP1_RS13545 or SAP1_RS13635 or SAP1_RS27635 or SAP1_RS35785 or SAP1_RS30250 or SAP1_RS04430 or SAP1_RS24095 or SAP1_RS17380 or SAP1_RS08625 or SAP1_RS19705 or SAP1_RS36740 or SAP1_RS13490 or SAP1_RS34645 or SAP1_RS36865 or SAP1_RS25945 or SAP1_RS36965.
- (S)-Methylmalonate semialdehyde + Nicotinamide adenine dinucleotide + Coenzyme A → CO2 + Nicotinamide adenine dinucleotide - reduced + Propanoyl-CoA in the cytoplasm. methylmalonate-semialdehyde dehydrogenase (methymalonate semialdehyde), encoded by SAP1_RS17825 or SAP1_RS33980 or SAP1_RS13545 or SAP1_RS13635 or SAP1_RS27635 or SAP1_RS35785 or SAP1_RS30250 or SAP1_RS04430 or SAP1_RS24095 or SAP1_RS17380 or SAP1_RS08625 or SAP1_RS19705 or SAP1_RS36740 or SAP1_RS13490 or SAP1_RS34645 or SAP1_RS36865 or SAP1_RS25945 or SAP1_RS36965.
- Bicarbonate + ATP + Propanoyl-CoA → Phosphate + (S)-Methylmalonyl-CoA + H+ + ADP in the cytoplasm. propionyl-CoA carboxylase (EC 6.4.1.3), encoded by (SAP1_RS20055 and SAP1_RS14135 and SAP1_RS17305 and SAP1_RS12080 and SAP1_RS27305 and SAP1_RS20050 and SAP1_RS34505 and SAP1_RS17330 and SAP1_RS27300) or (SAP1_RS20055 and SAP1_RS14135 and SAP1_RS17305 and SAP1_RS12080 and SAP1_RS27305 and SAP1_RS20050 and SAP1_RS34505 and SAP1_RS17330 and SAP1_RS27300) or SAP1_RS20050 or SAP1_RS34505 or SAP1_RS17330 or SAP1_RS27300.
- (S)-Methylmalonate semialdehyde + Coenzyme A + Nicotinamide adenine dinucleotide → H+ + Nicotinamide adenine dinucleotide - reduced + (R)-Methylmalonyl-CoA in the cytoplasm. methylmalonate-semialdehyde dehydrogenase (methymalonate semialdehyde, non-decarboxylating), encoded by SAP1_RS17825 or SAP1_RS33980 or SAP1_RS13545 or SAP1_RS13635 or SAP1_RS27635 or SAP1_RS35785 or SAP1_RS30250 or SAP1_RS04430 or SAP1_RS24095 or SAP1_RS17380 or SAP1_RS08625 or SAP1_RS19705 or SAP1_RS36740 or SAP1_RS13490 or SAP1_RS34645 or SAP1_RS36865 or SAP1_RS25945 or SAP1_RS36965.

Genes: SAP1_RS14900, SAP1_RS10765, SAP1_RS10760, SAP1_RS15145, SAP1_RS10110, SAP1_RS17555, SAP1_RS14775, SAP1_RS17825, SAP1_RS33980, SAP1_RS13545, SAP1_RS13635, SAP1_RS27635, SAP1_RS35785, SAP1_RS30250, SAP1_RS04430, SAP1_RS24095, SAP1_RS17380, SAP1_RS08625, SAP1_RS19705, SAP1_RS36740, SAP1_RS13490, SAP1_RS34645, SAP1_RS36865, SAP1_RS25945, SAP1_RS36965, SAP1_RS20055, SAP1_RS14135, SAP1_RS17305, SAP1_RS12080, SAP1_RS27305, SAP1_RS20050, SAP1_RS34505, SAP1_RS17330, SAP1_RS27300